# Cardiolipin Biosynthesis CL(14:0/14:0/16:0/18:1(9Z)) (SMP0198837)

Organism: Homo sapiens
Category: Metabolic

## Description
Cardiolipin (CL) is an important component of the inner mitochondrial membrane where it constitutes about 20% of the total lipid composition. It is essential for the optimal function of numerous enzymes that are involved in mitochondrial energy metabolism (Wikipedia). Cardiolipin biosynthesis occurs mainly in the mitochondria, but there also exists an alternative synthesis route for CDP-diacylglycerol that takes place in the endoplasmic reticulum. This second route may supplement this pathway. All membrane-localized enzymes are coloured dark green in the image. First, dihydroxyacetone phosphate (or glycerone phosphate) from glycolysis is used by the cytosolic enzyme glycerol-3-phosphate dehydrogenase [NAD(+)] to synthesize sn-glycerol 3-phosphate. Second, the mitochondrial outer membrane enzyme glycerol-3-phosphate acyltransferase esterifies an acyl-group to the sn-1 position of sn-glycerol 3-phosphate to form 1-acyl-sn-glycerol 3-phosphate (lysophosphatidic acid or LPA). Third, the enzyme 1-acyl-sn-glycerol-3-phosphate acyltransferase converts LPA into phosphatidic acid (PA or 1,2-diacyl-sn-glycerol 3-phosphate) by esterifying an acyl-group to the sn-2 position of the glycerol backbone. PA is then transferred to the inner mitochondrial membrane to continue cardiolipin synthesis. Fourth, magnesium-dependent phosphatidate cytidylyltransferase catalyzes the conversion of PA into CDP-diacylglycerol. Fifth, CDP-diacylglycerol--glycerol-3-phosphate 3-phosphatidyltransferase synthesizes phosphatidylglycerophosphate (PGP). Sixth, phosphatidylglycerophosphatase and protein-tyrosine phosphatase dephosphorylates PGP to form phosphatidylglycerol (PG). Last, cardiolipin synthase catalyzes the synthesis of cardiolipin by transferring a phosphatidyl group from a second CDP-diacylglycerol to PG. It requires a divalent metal cation cofactor.

## Reactions among these elements
1. Dihydroxyacetone phosphate + NADH => Glycerol 3-phosphate + NAD; enzyme: Glycerol-3-phosphate dehydrogenase [NAD(+)], cytoplasmic (GPD1)
2. CDP-DG(14:0/14:0) + Glycerol 3-phosphate => PGP(14:0/14:0) + Cytidine monophosphate; enzyme: CDP-diacylglycerol--glycerol-3-phosphate 3-phosphatidyltransferase, mitochondrial
3. Tetradecanoyl-CoA  + Glycerol 3-phosphate => Coenzyme A + LysoPA(14:0/0:0); enzyme: Glycerol-3-phosphate acyltransferase (GPAM), glycerol-3-phosphate acyltransferase
4. LysoPA(14:0/0:0) + Tetradecanoyl-CoA  => Coenzyme A + PA(14:0/14:0); enzyme: 1-Acyl-sn-glycerol-3-phosphate acyltransferase epsilon

## Proteins
Glycerol-3-phosphate dehydrogenase [NAD(+)], cytoplasmic (GPD1, P21695); 1-Acyl-sn-glycerol-3-phosphate acyltransferase epsilon (AGPAT5, Q9NUQ2); Phosphatidate cytidylyltransferase 2 (CDS2, O95674); CDP-diacylglycerol--glycerol-3-phosphate 3-phosphatidyltransferase, mitochondrial (PGS1, Q32NB8); Phosphatidylglycerophosphatase and protein-tyrosine phosphatase 1 (PTPMT1, Q8WUK0); Cardiolipin synthase (CRLS1, Q9UJA2); Glycerol-3-phosphate acyltransferase

## Genes in the diagram
GPAM

## Metabolites
CDP-DG(14:0/14:0); CDP-DG(16:0/18:1(9Z)); CL(14:0/14:0/16:0/18:1(9Z)); Coenzyme A; Cytidine monophosphate; Cytidine triphosphate; Dihydroxyacetone phosphate; Glycerol 3-phosphate; Hydrogen Ion; LysoPA(14:0/0:0); NAD; NADH; PA(14:0/14:0); PG(16:0/16:0); PGP(14:0/14:0); Phosphate; Pyrophosphate; Tetradecanoyl-CoA ; Water

## References
PMID 16678169, PMID 21173190, PMID 22409430, PMID 18238778, PMID 24549054, PMID 7772607, PMID 14702039, PMID 17974005